Ubiquinone and other terpenoid-quinone biosynthesis - Sulfolobus acidocaldarius DSM 639
KEGG pathway sai00130
Organism: Sulfolobus acidocaldarius DSM 639 (Prokaryotes > Archaea > Thermoproteota > Sulfolobus)
Derived from the reference map by orthology, which does not show that the pathway is active here.
Class: Metabolism > Metabolism of cofactors and vitamins

[Reactions]
4-Hydroxybenzoate + all-trans-Polyprenyl diphosphate => 4-Hydroxy-3-polyprenylbenzoate. all-trans-Polyprenyl diphosphate + 4-Hydroxybenzoate <=> 4-Hydroxy-3-polyprenylbenzoate + Diphosphate (R05000, EC 2.5.1.39). Catalysed by 4-hydroxybenzoate polyprenyltransferase: ubiA (Saci_2326).
2-Methoxy-6-all-trans-polyprenyl-1,4-benzoquinol => 5-Methoxy-2-methyl-3-(all-trans-polyprenyl)benzene-1,4-diol. S-Adenosyl-L-methionine + 2-Methoxy-6-all-trans-polyprenyl-1,4-benzoquinol <=> S-Adenosyl-L-homocysteine + 5-Methoxy-2-methyl-3-(all-trans-polyprenyl)benzene-1,4-diol (R09737, EC 2.1.1.201). Catalysed by demethylmenaquinone methyltransferase / 2-methoxy-6-polyprenyl-1,4-benzoquinol methylase: Saci_1900.
Demethylmenaquinol => Menaquinol. Demethylmenaquinol + S-Adenosyl-L-methionine <=> Menaquinol + S-Adenosyl-L-homocysteine (R09736, EC 2.1.1.163). Catalysed by demethylmenaquinone methyltransferase / 2-methoxy-6-polyprenyl-1,4-benzoquinol methylase: Saci_1900.
4-Hydroxy-3-polyprenylbenzoate => 2-Polyprenylphenol. 2-Polyprenylphenol + CO2 <=> 4-Hydroxy-3-polyprenylbenzoate (R04985, EC 4.1.1.98). Catalysed by 4-hydroxy-3-polyprenylbenzoate decarboxylase: ubiD (Saci_1414); flavin prenyltransferase: pad (Saci_0856).
2-Polyprenyl-6-methoxy-1,4-benzoquinone + S-Adenosyl-L-methionine <=> 2-Polyprenyl-3-methyl-6-methoxy-1,4-benzoquinone + S-Adenosyl-L-homocysteine (R08774). Catalysed by demethylmenaquinone methyltransferase / 2-methoxy-6-polyprenyl-1,4-benzoquinol methylase: Saci_1900.
